AGORA2 Salmonella enterica subsp enterica serovar Enteritidis str CDC 2010K 1808: Plant polysaccharide degradation
Organism: Salmonella enterica subsp enterica serovar Enteritidis str CDC 2010K 1808
3 reactions and 1 gene.

1. a-galactosidase (melibiose) (GALS3), EC 3.2.1.22
   Water + Melibiose => D-Galactose + D-glucose  (cytosol)
   Genes: SEEE1808_RS34395

2. a-galactosidase (stachyose) (STYSGH), EC 3.2.1.22
   Water + Stachyose <=> D-Galactose + Raffinose  (cytosol)
   Genes: SEEE1808_RS34395

3. Raffinose galactohydrolase (RAFGH), EC 3.2.1.22
   Water + Raffinose => D-Galactose + Sucrose  (cytosol)
   Genes: SEEE1808_RS34395